Metabolic pathways - Bifidobacterium animalis RH (part 3 of 4)
KEGG pathway banm01100
Organism: Bifidobacterium animalis RH (Prokaryotes > Bacteria > Actinomycetota > Bifidobacterium)
Projected from a reference pathway through KEGG orthologs, so not all of it need apply to this organism.

Trehalose biosynthesis, D-glucose-1P => trehalose (module M00565, partly present)
Step 6: 1-alpha-D-[(1->4)-alpha-D-Glucosyl](n-1)-alpha-D-glucopyranoside <=> alpha,alpha-Trehalose. Reaction R11256. No gene is listed for this step.

Cysteine biosynthesis, methionine => cysteine (module M00609, partly present)
Step 1: L-Methionine <=> S-Adenosyl-L-methionine. Reaction R00177 (EN10_03215), as in step 1 of module M00035.
Step 2: S-Adenosyl-L-methionine <=> S-Adenosyl-L-homocysteine. Reaction R10404. No gene is listed for this step.
Step 3: S-Adenosyl-L-homocysteine <=> S-Ribosyl-L-homocysteine. S-Adenosyl-L-homocysteine + H2O <=> S-Ribosyl-L-homocysteine + Adenine (R00194, EC 3.2.2.9). Catalysed by adenosylhomocysteine nucleosidase: EN10_01725.
Step 4: S-Ribosyl-L-homocysteine <=> L-Homocysteine. S-Ribosyl-L-homocysteine <=> (S)-4,5-Dihydroxypentane-2,3-dione + L-Homocysteine (R01291, EC 4.4.1.21). Catalysed by S-ribosylhomocysteine lyase: EN10_02970.
Step 5: L-Homocysteine <=> L-Cystathionine. Reaction R10305. No gene is listed for this step.
Step 6: L-Cystathionine <=> L-Cysteine. Reaction R01001. No gene is listed for this step.

Guanine ribonucleotide degradation, GMP => Urate (module M00959, partly present)
Step 1: GMP <=> Guanosine. GMP + H2O <=> Guanosine + Orthophosphate (R01227, EC 3.1.3.5). Catalysed by 5'-nucleotidase: EN10_02365.
Step 2: Guanosine <=> Guanine. Guanosine + Orthophosphate <=> Guanine + alpha-D-Ribose 1-phosphate (R02147, EC 2.4.2.1). Catalysed by purine-nucleoside/S-methyl-5'-thioadenosine phosphorylase / adenosine deaminase: EN10_01685.
Step 3: Guanine <=> Xanthine. Reaction R01676. No gene is listed for this step.
Step 4: Xanthine <=> Urate. Reaction R02103 or R02107. No gene is listed for this step.

GDP-Man biosynthesis, Fru-6P => GDP-Man (module M01000, partly present)
Step 1: D-Fructose 6-phosphate <=> D-Mannose 6-phosphate. D-Mannose 6-phosphate <=> D-Fructose 6-phosphate (R00772, EC 5.3.1.8). Catalysed by mannose-6-phosphate isomerase: EN10_02280.
Step 2: D-Mannose 6-phosphate <=> D-Mannose 1-phosphate. Reaction R01818. No gene is listed for this step.
Step 3: D-Mannose 1-phosphate <=> GDP-mannose. GTP + D-Mannose 1-phosphate <=> Diphosphate + GDP-mannose (R00885, EC 2.7.7.13). Catalysed by mannose-1-phosphate guanylyltransferase: EN10_01485.

Further reactions
Propanoyl-CoA <=> (S)-Methylmalonyl-CoA. ATP + Propanoyl-CoA + HCO3- <=> ADP + Orthophosphate + (S)-Methylmalonyl-CoA (R01859, EC 6.4.1.3). Catalysed by propionyl-CoA carboxylase beta subunit: EN10_01605; acetyl-CoA/propionyl-CoA/long-chain acyl-CoA carboxylase, biotin carboxylase, biotin carboxyl carrier protein: EN10_00725, EN10_01600.
Acetaldehyde <=> Acetyl-CoA. Acetaldehyde + CoA + NAD+ <=> Acetyl-CoA + NADH + H+ (R00228, EC 1.2.1.10). Catalysed by acetaldehyde dehydrogenase / alcohol dehydrogenase: EN10_01915.
Phosphoenolpyruvate <=> Oxaloacetate. Orthophosphate + Oxaloacetate <=> H2O + Phosphoenolpyruvate + CO2 (R00345, EC 4.1.1.31). Catalysed by phosphoenolpyruvate carboxylase: EN10_00355.
2-Oxoglutarate <=> L-Glutamate. L-Glutamate + NADP+ + H2O <=> 2-Oxoglutarate + Ammonia + NADPH + H+ (R00248, EC 1.4.1.13, 1.4.1.4). Catalysed by glutamate dehydrogenase (NADP+): EN10_00050; glutamate synthase (NADPH) large chain: EN10_04525; glutamate synthase (NADPH) small chain: gltD (EN10_04520).
7,8-Dihydroneopterin <=> 6-(Hydroxymethyl)-7,8-dihydropterin. 7,8-Dihydroneopterin <=> Glycolaldehyde + 6-(Hydroxymethyl)-7,8-dihydropterin (R03504, EC 4.1.2.25). Catalysed by dihydroneopterin aldolase / 2-amino-4-hydroxy-6-hydroxymethyldihydropteridine diphosphokinase: EN10_02550.
6-(Hydroxymethyl)-7,8-dihydropterin <=> 6-Hydroxymethyl-7,8-dihydropterin diphosphate. ATP + 6-(Hydroxymethyl)-7,8-dihydropterin <=> AMP + 6-Hydroxymethyl-7,8-dihydropterin diphosphate (R03503, EC 2.7.6.3). Catalysed by dihydroneopterin aldolase / 2-amino-4-hydroxy-6-hydroxymethyldihydropteridine diphosphokinase: EN10_02550.
Dihydropteroate <=> Dihydrofolate. ATP + Dihydropteroate + L-Glutamate <=> ADP + Orthophosphate + Dihydrofolate (R02237, EC 6.3.2.12, 6.3.2.17). Catalysed by dihydrofolate synthase / folylpolyglutamate synthase: EN10_05930.
Dihydrofolate <=> Tetrahydrofolate. Tetrahydrofolate + NAD+ <=> Dihydrofolate + NADH + H+ (R00936, EC 1.5.1.3). Catalysed by dihydrofolate reductase: EN10_02335.
Dihydrofolate <=> Tetrahydrofolate. Tetrahydrofolate + NADP+ <=> Dihydrofolate + NADPH + H+ (R00939, EC 1.5.1.3). Catalysed by dihydrofolate reductase: EN10_02335.
5'-Methylthioadenosine <=> 5-Methylthio-D-ribose. 5'-Methylthioadenosine + H2O <=> Adenine + 5-Methylthio-D-ribose (R01401, EC 3.2.2.9). Catalysed by adenosylhomocysteine nucleosidase: EN10_01725.
5'-Methylthioadenosine <=> S-Methyl-5-thio-D-ribose 1-phosphate. 5'-Methylthioadenosine + Orthophosphate <=> Adenine + S-Methyl-5-thio-D-ribose 1-phosphate (R01402, EC 2.4.2.28). Catalysed by purine-nucleoside/S-methyl-5'-thioadenosine phosphorylase / adenosine deaminase: EN10_01685.
Dolichyl phosphate D-mannose + [Protein]-L-serine <=> (Man)1 (Ser/Thr)1. Dolichyl phosphate D-mannose + [Protein]-L-serine <=> Dolichyl phosphate + G13027 (R07620, EC 2.4.1.109). Catalysed by dolichyl-phosphate-mannose-protein mannosyltransferase: EN10_07810.
L-Glutamate <=> L-Glutamyl-tRNA(Glu). tRNA(Glu) + L-Glutamate + ATP <=> L-Glutamyl-tRNA(Glu) + Diphosphate + AMP (R05578, EC 6.1.1.17). Catalysed by glutamyl-tRNA synthetase: EN10_01205.
2-Phosphoglycolate <=> Glycolate. 2-Phosphoglycolate + H2O <=> Glycolate + Orthophosphate (R01334, EC 3.1.3.18). Catalysed by phosphoglycolate phosphatase: EN10_04075.
Glycine <=> Ammonia. Glycine + Tetrahydrofolate + NAD+ <=> 5,10-Methylenetetrahydrofolate + Ammonia + CO2 + NADH + H+ (R01221, EC 1.4.1.27). Catalysed by dihydrolipoyl dehydrogenase: EN10_03560; glycine cleavage system H protein: EN10_06910.
Riboflavin <=> FMN. ATP + Riboflavin <=> ADP + FMN (R00549, EC 2.7.1.26). Catalysed by riboflavin kinase / FMN adenylyltransferase: EN10_02115.
FMN <=> FAD. ATP + FMN <=> Diphosphate + FAD (R00161, EC 2.7.7.2). Catalysed by riboflavin kinase / FMN adenylyltransferase: EN10_02115.
4-Amino-5-hydroxymethyl-2-methylpyrimidine diphosphate + 2-(2-Carboxy-4-methylthiazol-5-yl)ethyl phosphate <=> Thiamin monophosphate. 4-Amino-5-hydroxymethyl-2-methylpyrimidine diphosphate + 2-(2-Carboxy-4-methylthiazol-5-yl)ethyl phosphate <=> Thiamin monophosphate + Diphosphate + CO2 (R10712, EC 2.5.1.3). Catalysed by hydroxymethylpyrimidine kinase / phosphomethylpyrimidine kinase / thiamine-phosphate diphosphorylase: EN10_06280.
1,4-Dihydroxy-2-naphthoate + all-trans-Polyprenyl diphosphate <=> Demethylmenaquinol. all-trans-Polyprenyl diphosphate + 1,4-Dihydroxy-2-naphthoate <=> Demethylmenaquinol + Diphosphate + CO2 (R10757, EC 2.5.1.74). Catalysed by 1,4-dihydroxy-2-naphthoate polyprenyltransferase: EN10_02260.
D-Xylulose <=> D-Xylulose 5-phosphate. ATP + D-Xylulose <=> ADP + D-Xylulose 5-phosphate (R01639, EC 2.7.1.17). Catalysed by xylulokinase: EN10_02655.
Nicotinate D-ribonucleotide <=> Deamino-NAD+. ATP + Nicotinate D-ribonucleotide <=> Diphosphate + Deamino-NAD+ (R03005, EC 2.7.7.18). Catalysed by nicotinate-nucleotide adenylyltransferase: EN10_03760.
Deamino-NAD+ <=> NAD+. ATP + Deamino-NAD+ + L-Glutamine + H2O <=> AMP + Diphosphate + NAD+ + L-Glutamate (R00257, EC 6.3.5.1). Catalysed by NAD+ synthase (glutamine-hydrolysing): EN10_05495, EN10_07615, EN10_07995.
(Z)-But-2-ene-1,2,3-tricarboxylate <=> (2S,3R)-3-Hydroxybutane-1,2,3-tricarboxylate. (2S,3R)-3-Hydroxybutane-1,2,3-tricarboxylate <=> (Z)-But-2-ene-1,2,3-tricarboxylate + H2O (R04425, EC 4.2.1.99). Catalysed by aconitate hydratase A / 2-methylisocitrate dehydratase: acnA.
L-Leucine <=> 4-Methyl-2-oxopentanoate. L-Leucine + 2-Oxoglutarate <=> 4-Methyl-2-oxopentanoate + L-Glutamate (R01090, EC 2.6.1.42). Catalysed by branched-chain amino acid aminotransferase: EN10_04550.
Oxaloacetate <=> L-Aspartate. L-Aspartate + 2-Oxoglutarate <=> Oxaloacetate + L-Glutamate (R00355, EC 2.6.1.1). Catalysed by aspartate aminotransferase: EN10_01555; aspartate aminotransferase: EN10_01300.
Pyruvate <=> L-Alanine. L-Alanine + 2-Oxoglutarate <=> Pyruvate + L-Glutamate (R00258, EC 2.6.1.2). Catalysed by alanine-synthesizing transaminase: EN10_04295.
Indoleglycerol phosphate <=> Indole. Indoleglycerol phosphate <=> Indole + D-Glyceraldehyde 3-phosphate (R02340, EC 4.2.1.20). Catalysed by tryptophan synthase alpha chain: EN10_04005; tryptophan synthase beta chain: EN10_04000.
2-Dehydropantoate <=> (R)-Pantoate. (R)-Pantoate + NADP+ <=> 2-Dehydropantoate + NADPH + H+ (R02472, EC 1.1.1.169). Catalysed by 2-dehydropantoate 2-reductase: EN10_06470.
5,10-Methylenetetrahydrofolate <=> 5-Methyltetrahydrofolate. 5-Methyltetrahydrofolate + NAD+ <=> 5,10-Methylenetetrahydrofolate + NADH + H+ (R07168, EC 1.5.1.54). Catalysed by methylenetetrahydrofolate reductase (NADH): EN10_04480.
2-Oxo-3-hydroxy-4-phosphobutanoate <=> O-Phospho-4-hydroxy-L-threonine. O-Phospho-4-hydroxy-L-threonine + 2-Oxoglutarate <=> 2-Oxo-3-hydroxy-4-phosphobutanoate + L-Glutamate (R05085, EC 2.6.1.52). Catalysed by phosphoserine aminotransferase: EN10_02300.
Thiamine <=> Thiamin diphosphate. ATP + Thiamine <=> AMP + Thiamin diphosphate (R00619, EC 2.7.6.2). Catalysed by thiamine pyrophosphokinase: EN10_05885.
L-Threonine <=> 2-Oxobutanoate. L-Threonine <=> 2-Oxobutanoate + Ammonia (R00996, EC 4.3.1.19). Catalysed by threonine dehydratase: EN10_08040.
Ammonia <=> L-Glutamine. ATP + L-Glutamate + Ammonia <=> ADP + Orthophosphate + L-Glutamine (R00253, EC 6.3.1.2). Catalysed by glutamine synthetase: EN10_03550, EN10_06185.
Very-long-chain acyl-CoA <=> Very-long-chain alpha-carboxyacyl-CoA. ATP + Very-long-chain acyl-CoA + HCO3- <=> ADP + Orthophosphate + Very-long-chain alpha-carboxyacyl-CoA (R13256, EC 6.4.1.-). Catalysed by acetyl-CoA/propionyl-CoA/long-chain acyl-CoA carboxylase, biotin carboxylase, biotin carboxyl carrier protein: EN10_00725, EN10_01600.
Chorismate <=> Anthranilate. Chorismate + Ammonia <=> Anthranilate + Pyruvate + H2O (R00985, EC 4.1.3.27). Catalysed by anthranilate synthase component I: EN10_03980.
Chorismate <=> Anthranilate. Chorismate + L-Glutamine <=> Anthranilate + Pyruvate + L-Glutamate (R00986, EC 4.1.3.27). Catalysed by anthranilate synthase component I: EN10_03980.
Anthranilate <=> N-(5-Phospho-D-ribosyl)anthranilate. N-(5-Phospho-D-ribosyl)anthranilate + Diphosphate <=> Anthranilate + 5-Phospho-alpha-D-ribose 1-diphosphate (R01073, EC 2.4.2.18). Catalysed by anthranilate phosphoribosyltransferase: EN10_05620.
N-(5-Phospho-D-ribosyl)anthranilate <=> 1-(2-Carboxyphenylamino)-1-deoxy-D-ribulose 5-phosphate (R03509, EC 5.3.1.24). Catalysed by phosphoribosyl isomerase A: EN10_06195.
Indoleglycerol phosphate <=> L-Tryptophan. L-Serine + Indoleglycerol phosphate <=> L-Tryptophan + D-Glyceraldehyde 3-phosphate + H2O (R02722, EC 4.2.1.20). Catalysed by tryptophan synthase alpha chain: EN10_04005; tryptophan synthase beta chain: EN10_04000.
O-Phospho-L-homoserine <=> L-Threonine. O-Phospho-L-homoserine + H2O <=> L-Threonine + Orthophosphate (R01466, EC 4.2.3.1). Catalysed by threonine synthase: EN10_03745.
L-Ribulose 5-phosphate <=> D-Xylulose 5-phosphate (R05850, EC 5.1.3.4). Catalysed by L-ribulose-5-phosphate 4-epimerase: EN10_00340.
L-Serine <=> Pyruvate. L-Serine <=> Pyruvate + Ammonia (R00220, EC 4.3.1.17, 4.3.1.19). Catalysed by L-serine dehydratase: EN10_05125; threonine dehydratase: EN10_08040.
L-Glutamate + L-Cysteine <=> gamma-L-Glutamyl-L-cysteine. ATP + L-Glutamate + L-Cysteine <=> ADP + Orthophosphate + gamma-L-Glutamyl-L-cysteine (R00894, EC 6.3.2.2). Catalysed by glutamate---cysteine ligase: EN10_06630.
gamma-L-Glutamyl-S-(hercyn-2-yl)-L-cysteine S-oxide <=> S-(Hercyn-2-yl)-L-cysteine S-oxide. gamma-L-Glutamyl-S-(hercyn-2-yl)-L-cysteine S-oxide + H2O <=> S-(Hercyn-2-yl)-L-cysteine S-oxide + L-Glutamate (R11021, EC 3.5.1.118). Catalysed by gamma-glutamyl hercynylcysteine S-oxide hydrolase: EN10_07755.
1D-myo-Inositol 3-phosphate <=> myo-Inositol. 1D-myo-Inositol 3-phosphate + H2O <=> myo-Inositol + Orthophosphate (R01187, EC 3.1.3.25). Catalysed by myo-inositol-1(or 4)-monophosphatase: EN10_03255.
Dihydrolipoylprotein <=> Lipoylprotein. Dihydrolipoylprotein + NAD+ <=> Lipoylprotein + NADH + H+ (R03815, EC 1.8.1.4). Catalysed by dihydrolipoyl dehydrogenase: EN10_03560.
1-Acyl-sn-glycerol 3-phosphate <=> Phosphatidate. Phosphatidate + CoA <=> 1-Acyl-sn-glycerol 3-phosphate + Acyl-CoA (R02241, EC 2.3.1.51). Catalysed by 1-acyl-sn-glycerol-3-phosphate acyltransferase: EN10_05610.
(S)-1-Pyrroline-5-carboxylate <=> L-Proline. L-Proline + NAD+ <=> (S)-1-Pyrroline-5-carboxylate + NADH + H+ (R01248, EC 1.5.1.2). Catalysed by pyrroline-5-carboxylate reductase: EN10_05340.
Phosphatidate <=> CDP-diacylglycerol. CTP + Phosphatidate <=> Diphosphate + CDP-diacylglycerol (R01799, EC 2.7.7.41). Catalysed by phosphatidate cytidylyltransferase: EN10_03945.
L-Arogenate <=> L-Phenylalanine. L-Arogenate <=> L-Phenylalanine + H2O + CO2 (R00691, EC 4.2.1.51). Catalysed by chorismate mutase / prephenate dehydratase: EN10_05835.
UDP-alpha-D-galactose <=> UDP-alpha-D-galactofuranose (R00505, EC 5.4.99.9). Catalysed by UDP-galactopyranose mutase: EN10_07625.
Hexadecanoic acid <=> Palmitoyl-CoA. ATP + Hexadecanoic acid + CoA <=> AMP + Palmitoyl-CoA + Diphosphate (R01280, EC 6.2.1.3). Catalysed by long-chain-fatty-acid---CoA ligase: EN10_03450, EN10_03915, EN10_04580, EN10_07115.
D-Ribose 5-phosphate <=> 5-Phospho-alpha-D-ribose 1-diphosphate. ATP + D-Ribose 5-phosphate <=> AMP + 5-Phospho-alpha-D-ribose 1-diphosphate (R01049, EC 2.7.6.1). Catalysed by ribose-phosphate pyrophosphokinase: EN10_03765, EN10_07580.
D-Ribose 5-phosphate + D-Glyceraldehyde 3-phosphate + L-Glutamine <=> Pyridoxal phosphate. D-Ribose 5-phosphate + D-Glyceraldehyde 3-phosphate + L-Glutamine <=> Pyridoxal phosphate + L-Glutamate + 3 H2O + Orthophosphate (R10089, EC 4.3.3.6). Catalysed by pyridoxal 5'-phosphate synthase pdxS subunit: EN10_07070; pyridoxal 5'-phosphate synthase pdxT subunit: EN10_07075.
2-Oxoadipate <=> Glutaryl-CoA. 2-Oxoadipate + CoA + NAD+ <=> Glutaryl-CoA + CO2 + NADH + H+ (R01933, EC 1.2.1.-). Catalysed by dihydrolipoyl dehydrogenase: EN10_03560.
Malonyl-[acyl-carrier protein] + Hexadecanoyl-[acp] <=> 3-Oxostearoyl-[acp]. Hexadecanoyl-[acp] + Malonyl-[acyl-carrier protein] <=> 3-Oxostearoyl-[acp] + Acyl-carrier protein + CO2 (R07762, EC 2.3.1.-). Catalysed by fatty acid synthase, bacteria type: EN10_01610.
3-Oxostearoyl-[acp] <=> (3R)-3-Hydroxyoctadecanoyl-[acyl-carrier protein]. 3-Oxostearoyl-[acp] + NADPH + H+ <=> (3R)-3-Hydroxyoctadecanoyl-[acyl-carrier protein] + NADP+ (R07763, EC 2.3.1.-). Catalysed by fatty acid synthase, bacteria type: EN10_01610.
(3R)-3-Hydroxyoctadecanoyl-[acyl-carrier protein] <=> (2E)-Octadecenoyl-[acp]. (3R)-3-Hydroxyoctadecanoyl-[acyl-carrier protein] <=> (2E)-Octadecenoyl-[acp] + H2O (R07764, EC 2.3.1.-). Catalysed by fatty acid synthase, bacteria type: EN10_01610.
(2E)-Octadecenoyl-[acp] <=> Octadecanoyl-[acyl-carrier protein]. (2E)-Octadecenoyl-[acp] + NADH + H+ <=> Octadecanoyl-[acyl-carrier protein] + NAD+ (R07765, EC 2.3.1.-). Catalysed by fatty acid synthase, bacteria type: EN10_01610.
Octanoic acid <=> [Lipoyl-carrier protein E2]-N6-octanoyl-L-lysine. ATP + Octanoic acid + Lipoyl-carrier protein E2 <=> [Lipoyl-carrier protein E2]-N6-octanoyl-L-lysine + AMP + Diphosphate (R12429, EC 6.3.1.20). Catalysed by lipoate---protein ligase: EN10_06880.
CoA <=> Acyl-carrier protein. CoA + Apo-[acyl-carrier protein] <=> Adenosine 3',5'-bisphosphate + Acyl-carrier protein (R01625, EC 2.7.8.7). Catalysed by holo-[acyl-carrier protein] synthase: EN10_01615.
Hexadecanoyl-[acp] <=> Palmitoyl-CoA. Hexadecanoyl-[acp] + CoA <=> Palmitoyl-CoA + Acyl-carrier protein (R10700, EC 2.3.1.-). Catalysed by fatty acid synthase, bacteria type: EN10_01610.
Propanoyl-CoA <=> Propanoyl phosphate. Propanoyl-CoA + Orthophosphate <=> Propanoyl phosphate + CoA (R00921, EC 2.3.1.8). Catalysed by phosphate acetyltransferase: EN10_04930.
Fumarate <=> L-Aspartate. L-Aspartate <=> Fumarate + Ammonia (R00490, EC 4.3.1.1). Catalysed by aspartate ammonia-lyase: aspA (EN10_05240).
L-Glutamate <=> L-Glutamine. L-Glutamine + H2O <=> L-Glutamate + Ammonia (R00256, EC 6.3.5.5). Catalysed by carbamoyl-phosphate synthase large subunit: carB; carbamoyl-phosphate synthase small subunit: EN10_03185.
L-Glutamate <=> D-Glutamate (R00260, EC 5.1.1.3). Catalysed by glutamate racemase: EN10_06410.
2-Oxoglutarate <=> L-Glutamate. 2 L-Glutamate + NADP+ <=> L-Glutamine + 2-Oxoglutarate + NADPH + H+ (R00114, EC 1.4.1.13). Catalysed by glutamate synthase (NADPH) large chain: EN10_04525; glutamate synthase (NADPH) small chain: gltD.
(4R)-4-Hydroxy-2-oxoglutarate <=> L-erythro-4-Hydroxyglutamate. L-erythro-4-Hydroxyglutamate + 2-Oxoglutarate <=> (4R)-4-Hydroxy-2-oxoglutarate + L-Glutamate (R05052, EC 2.6.1.1). Catalysed by aspartate aminotransferase: EN10_01555; aspartate aminotransferase: EN10_01300.
Pyridoxine <=> Pyridoxine phosphate. ATP + Pyridoxine <=> ADP + Pyridoxine phosphate (R01909, EC 2.7.1.35). Catalysed by pyridoxine kinase: EN10_05390.
Glycine <=> L-Threonine. L-Threonine <=> Glycine + Acetaldehyde (R00751, EC 4.1.2.48). Catalysed by threonine aldolase: EN10_03130.
Pyruvate <=> Acetyl-CoA. Pyruvate + CoA + NAD+ <=> Acetyl-CoA + CO2 + NADH + H+ (R00209, EC 1.2.1.104). Catalysed by dihydrolipoyl dehydrogenase: EN10_03560.
Pyruvate <=> Acetyl-CoA. Acetyl-CoA + Formate <=> CoA + Pyruvate (R00212, EC 2.3.1.54). Catalysed by formate C-acetyltransferase: EN10_05485.
Pyruvate <=> (S)-Lactate. (S)-Lactate + NAD+ <=> Pyruvate + NADH + H+ (R00703, EC 1.1.1.27). Catalysed by L-lactate dehydrogenase: EN10_01630, EN10_06165.
Pyruvate <=> L-Cysteine. L-Cysteine + H2O <=> Hydrogen sulfide + Pyruvate + Ammonia (R00782, EC 4.4.1.13). Catalysed by cysteine-S-conjugate beta-lyase: EN10_02200; cysteine-S-conjugate beta-lyase: EN10_04825, EN10_05435.
L-Cystine <=> Thiocysteine. L-Cystine + H2O <=> Pyruvate + Ammonia + Thiocysteine (R02408, EC 4.4.1.13). Catalysed by cysteine-S-conjugate beta-lyase: EN10_02200; cysteine-S-conjugate beta-lyase: EN10_04825, EN10_05435.
L-Cysteate <=> 3-Sulfopyruvate. L-Cysteate + 2-Oxoglutarate <=> 3-Sulfopyruvate + L-Glutamate (R02433, EC 2.6.1.1). Catalysed by aspartate aminotransferase: EN10_01555; aspartate aminotransferase: EN10_01300.
D-Alanine <=> D-Alanyl-D-alanine. ATP + 2 D-Alanine <=> ADP + Orthophosphate + D-Alanyl-D-alanine (R01150, EC 6.3.2.4). Catalysed by D-alanine-D-alanine ligase: EN10_01265.
3-Sulfinylpyruvate <=> 3-Sulfino-L-alanine. 3-Sulfino-L-alanine + 2-Oxoglutarate <=> 3-Sulfinylpyruvate + L-Glutamate (R02619, EC 2.6.1.1). Catalysed by aspartate aminotransferase: EN10_01555; aspartate aminotransferase: EN10_01300.
Mercaptopyruvate <=> L-Cysteine. L-Cysteine + 2-Oxoglutarate <=> Mercaptopyruvate + Glutamate (R00896, EC 2.6.1.1). Catalysed by aspartate aminotransferase: EN10_01555; aspartate aminotransferase: EN10_01300.
Phosphoenolpyruvate <=> Pyruvate. Nucleoside triphosphate + Pyruvate <=> NDP + Phosphoenolpyruvate (R02320, EC 2.7.1.40). Catalysed by pyruvate kinase: EN10_04990.
2-Oxoglutarate <=> Succinyl-CoA. 2-Oxoglutarate + CoA + NAD+ <=> Succinyl-CoA + CO2 + NADH + H+ (R08549, EC 1.2.1.105). Catalysed by dihydrolipoyl dehydrogenase: EN10_03560.
D-Glutamate <=> 5-Oxo-D-proline. D-Glutamate <=> 5-Oxo-D-proline + H2O (R01583, EC 4.2.1.48). Catalysed by D-glutamate cyclase: EN10_00730.
Mandelonitrile <=> Prunasin. Prunasin + H2O <=> Mandelonitrile + D-Glucose (R02558, EC 3.2.1.21). Catalysed by beta-glucosidase: EN10_00240, EN10_07835; beta-glucosidase: EN10_00775.
Prunasin <=> Amygdalin. Prunasin + D-Glucose <=> Amygdalin + H2O (R02985, EC 3.2.1.21). Catalysed by beta-glucosidase: EN10_00240, EN10_07835; beta-glucosidase: EN10_00775.
Quercetin <=> Isoquercitrin. Isoquercitrin + H2O <=> Quercetin + beta-D-Glucose (R13065, EC 3.2.1.21). Catalysed by beta-glucosidase: EN10_00240, EN10_07835; beta-glucosidase: EN10_00775.
Itaconate <=> Itaconyl-CoA. ATP + Itaconate + CoA <=> ADP + Orthophosphate + Itaconyl-CoA (R02404, EC 6.2.1.5). Catalysed by succinyl-CoA synthetase alpha subunit: EN10_04135; succinyl-CoA synthetase beta subunit: EN10_04140.
GTP <=> Guanosine 3'-diphosphate 5'-triphosphate. ATP + GTP <=> AMP + Guanosine 3'-diphosphate 5'-triphosphate (R00429, EC 2.7.6.5). Catalysed by GTP diphosphokinase / guanosine-3',5'-bis(diphosphate) 3'-diphosphatase: EN10_05525; GTP pyrophosphokinase: EN10_05685.
Guanosine 3'-diphosphate 5'-triphosphate <=> Guanosine 3',5'-bis(diphosphate). Guanosine 3'-diphosphate 5'-triphosphate + H2O <=> Guanosine 3',5'-bis(diphosphate) + Orthophosphate (R03409, EC 3.6.1.11, 3.6.1.40). Catalysed by exopolyphosphatase / guanosine-5'-triphosphate,3'-diphosphate pyrophosphatase: EN10_05140.
Guanosine 3',5'-bis(diphosphate) <=> GDP. Guanosine 3',5'-bis(diphosphate) + H2O <=> GDP + Diphosphate (R00336, EC 3.1.7.2). Catalysed by GTP diphosphokinase / guanosine-3',5'-bis(diphosphate) 3'-diphosphatase: EN10_05525.
GDP <=> GTP. GTP + Pyruvate <=> GDP + Phosphoenolpyruvate (R00430, EC 2.7.1.40). Catalysed by pyruvate kinase: EN10_04990.
Guanine <=> GMP. GMP + Diphosphate <=> Guanine + 5-Phospho-alpha-D-ribose 1-diphosphate (R01229, EC 2.4.2.22, 2.4.2.8). Catalysed by hypoxanthine phosphoribosyltransferase: EN10_02540; xanthine phosphoribosyltransferase: EN10_04805.
Xanthine <=> Xanthosine 5'-phosphate. Xanthosine 5'-phosphate + Diphosphate <=> Xanthine + 5-Phospho-alpha-D-ribose 1-diphosphate (R02142, EC 2.4.2.22, 2.4.2.8). Catalysed by hypoxanthine phosphoribosyltransferase: EN10_02540; xanthine phosphoribosyltransferase: EN10_04805.
Xanthosine 5'-phosphate <=> Xanthosine. Xanthosine 5'-phosphate + H2O <=> Xanthosine + Orthophosphate (R02719, EC 3.1.3.5). Catalysed by 5'-nucleotidase: EN10_02365.
dGTP <=> dGMP. dGTP + H2O <=> dGMP + Diphosphate (R01855, EC 3.6.1.-). Catalysed by XTP/dITP diphosphohydrolase: EN10_01460.
Deoxyguanosine <=> dGMP. dGMP + H2O <=> Deoxyguanosine + Orthophosphate (R01968, EC 3.1.3.5). Catalysed by 5'-nucleotidase: EN10_02365.
GTP <=> dGTP. GTP + Formate <=> dGTP + CO2 + H2O (R11633, EC 1.1.98.6). Catalysed by ribonucleoside-triphosphate reductase (formate): EN10_06660.
Dihydrofolate <=> Folate. Dihydrofolate + NAD+ <=> Folate + NADH + H+ (R02235, EC 1.5.1.3). Catalysed by dihydrofolate reductase: EN10_02335.
Folate <=> Tetrahydrofolate. Tetrahydrofolate + 2 NAD+ <=> Folate + 2 NADH + 2 H+ (R00937, EC 1.5.1.3). Catalysed by dihydrofolate reductase: EN10_02335.
Folinic acid <=> 5,10-Methenyltetrahydrofolate. ATP + Folinic acid + H+ <=> ADP + Orthophosphate + 5,10-Methenyltetrahydrofolate (R02301, EC 6.3.3.2). Catalysed by 5-formyltetrahydrofolate cyclo-ligase: EN10_01805.
Tetrahydrofolate <=> 10-Formyltetrahydrofolate. L-Methionyl-tRNA + 10-Formyltetrahydrofolate <=> Tetrahydrofolate + N-Formylmethionyl-tRNA (R03940, EC 2.1.2.9). Catalysed by methionyl-tRNA formyltransferase: EN10_03230.
Folate <=> Tetrahydrofolate. Tetrahydrofolate + 2 NADP+ <=> Folate + 2 NADPH + 2 H+ (R00940, EC 1.5.1.3). Catalysed by dihydrofolate reductase: EN10_02335.
Dihydrofolate <=> Folate. Dihydrofolate + NADP+ <=> Folate + NADPH + H+ (R02236, EC 1.5.1.3). Catalysed by dihydrofolate reductase: EN10_02335.
L-Methionine <=> Methanethiol. O-Acetyl-L-homoserine + Methanethiol <=> L-Methionine + Acetate (R00651, EC 2.5.1.49). Catalysed by O-acetylhomoserine (thiol)-lyase: EN10_02205, EN10_02575, EN10_05385.
Adenosine <=> Adenine. Adenosine + Orthophosphate <=> Adenine + alpha-D-Ribose 1-phosphate (R01561, EC 2.4.2.1). Catalysed by purine-nucleoside/S-methyl-5'-thioadenosine phosphorylase / adenosine deaminase: EN10_01685.
AMP <=> Adenine. AMP + Diphosphate <=> Adenine + 5-Phospho-alpha-D-ribose 1-diphosphate (R00190, EC 2.4.2.7). Catalysed by adenine phosphoribosyltransferase: EN10_04145.
dATP <=> dADP. dATP + Pyruvate <=> dADP + Phosphoenolpyruvate (R01138, EC 2.7.1.40). Catalysed by pyruvate kinase: EN10_04990.
dADP <=> dAMP. ATP + dAMP <=> ADP + dADP (R01547, EC 2.7.4.3). Catalysed by adenylate kinase: EN10_02045.
dAMP <=> Deoxyadenosine. dAMP + H2O <=> Deoxyadenosine + Orthophosphate (R02088, EC 3.1.3.5). Catalysed by 5'-nucleotidase: EN10_02365.
ATP <=> dATP. ATP + Formate <=> dATP + CO2 + H2O (R11634, EC 1.1.98.6). Catalysed by ribonucleoside-triphosphate reductase (formate): EN10_06660.
1-(5'-Phosphoribosyl)-5-amino-4-imidazolecarboxamide <=> 5-Amino-4-imidazolecarboxyamide. 1-(5'-Phosphoribosyl)-5-amino-4-imidazolecarboxamide + Diphosphate <=> 5-Amino-4-imidazolecarboxyamide + 5-Phospho-alpha-D-ribose 1-diphosphate (R04378, EC 2.4.2.7). Catalysed by adenine phosphoribosyltransferase: EN10_04145.
Inosine <=> Hypoxanthine. Inosine + H2O <=> Hypoxanthine + D-Ribose (R01770, EC 3.2.2.2). Catalysed by inosine/uridine nucleosidase: rihB (EN10_07275).
Hypoxanthine <=> Adenine. Adenine + H2O <=> Hypoxanthine + Ammonia (R01244, EC 3.5.4.2). Catalysed by adenine deaminase: EN10_04870.
IMP <=> Hypoxanthine. IMP + Diphosphate <=> Hypoxanthine + 5-Phospho-alpha-D-ribose 1-diphosphate (R01132, EC 2.4.2.8). Catalysed by hypoxanthine phosphoribosyltransferase: EN10_02540.
Dimethylallyl diphosphate <=> tRNA containing 6-isopentenyladenosine. Dimethylallyl diphosphate + tRNA adenine <=> Diphosphate + tRNA containing 6-isopentenyladenosine (R01122, EC 2.5.1.75). Catalysed by tRNA dimethylallyltransferase: EN10_05675.
3-Methyl-2-oxobutanoic acid <=> L-Valine. L-Valine + Pyruvate <=> 3-Methyl-2-oxobutanoic acid + L-Alanine (R01215, EC 2.6.1.66). Catalysed by alanine-synthesizing transaminase: EN10_04295.
2-Oxobutanoate <=> Propanoyl-CoA. 2-Oxobutanoate + CoA <=> Propanoyl-CoA + Formate (R06987, EC 2.3.1.54). Catalysed by formate C-acetyltransferase: EN10_05485.
D-Fructose <=> D-Fructose 6-phosphate. ATP + D-Fructose <=> ADP + D-Fructose 6-phosphate (R00760, EC 2.7.1.4). Catalysed by fructokinase: EN10_05970.
D-Fructose 1-phosphate <=> Glycerone phosphate. D-Fructose 1-phosphate <=> Glycerone phosphate + D-Glyceraldehyde (R02568, EC 4.1.2.13). Catalysed by fructose-bisphosphate aldolase, class II: EN10_00655.
alpha-D-Glucose <=> beta-D-Glucose (R01602, EC 5.1.3.3). Catalysed by aldose 1-epimerase: EN10_05905.
beta-D-Glucose <=> beta-D-Glucose 6-phosphate. Polyphosphate + beta-D-Glucose <=> Polyphosphate + beta-D-Glucose 6-phosphate (R02187, EC 2.7.1.63). Catalysed by polyphosphate glucokinase: EN10_03510.
alpha-D-Glucose <=> Dextrin. Dextrin + H2O <=> D-Glucose + Dextrin (R01791, EC 3.2.1.10). Catalysed by oligo-1,6-glucosidase: EN10_08045.
CTP <=> CMP. CTP + H2O <=> CMP + Diphosphate (R00515, EC 3.6.1.-). Catalysed by nucleoside triphosphate pyrophosphatase: EN10_07120.
CMP <=> Cytidine. CMP + H2O <=> Cytidine + Orthophosphate (R00511, EC 3.1.3.5). Catalysed by 5'-nucleotidase: EN10_02365.
Uridine <=> Uracil. Uridine + H2O <=> Uracil + D-Ribose (R01080, EC 3.2.2.3). Catalysed by inosine/uridine nucleosidase: rihB.
dCTP <=> dUTP. dCTP + H2O <=> dUTP + Ammonia (R02325, EC 3.5.4.13). Catalysed by dCTP deaminase: EN10_08105.
dUDP <=> dUMP. ATP + dUMP <=> ADP + dUDP (R02098, EC 2.7.4.9). Catalysed by dTMP kinase: EN10_01135.
dUTP <=> UTP. UTP + Formate <=> dUTP + CO2 + H2O (R11635, EC 1.1.98.6). Catalysed by ribonucleoside-triphosphate reductase (formate): EN10_06660.
CTP <=> dCTP. CTP + Formate <=> dCTP + CO2 + H2O (R11636, EC 1.1.98.6). Catalysed by ribonucleoside-triphosphate reductase (formate): EN10_06660.
L-Serine <=> Dehydroalanine. L-Serine <=> Dehydroalanine + H2O (R00590, EC 4.3.1.17). Catalysed by L-serine dehydratase: EN10_05125.
L-Serine <=> L-Cysteine. L-Serine + Hydrogen sulfide <=> L-Cysteine + H2O (R00891, EC 4.2.1.22). Catalysed by cystathionine beta-synthase: EN10_02870.
Chitobiose <=> N-Acetyl-D-glucosamine. Chitobiose + H2O <=> 2 N-Acetyl-D-glucosamine (R00022, EC 3.2.1.52). Catalysed by beta-N-acetylhexosaminidase: EN10_05195.
Hydroxyproline <=> L-1-Pyrroline-3-hydroxy-5-carboxylate. Hydroxyproline + NAD+ <=> L-1-Pyrroline-3-hydroxy-5-carboxylate + NADH + H+ (R03291, EC 1.5.1.2). Catalysed by pyrroline-5-carboxylate reductase: EN10_05340.
Hydroxyproline <=> L-1-Pyrroline-3-hydroxy-5-carboxylate. Hydroxyproline + NADP+ <=> L-1-Pyrroline-3-hydroxy-5-carboxylate + NADPH + H+ (R03293, EC 1.5.1.2). Catalysed by pyrroline-5-carboxylate reductase: EN10_05340.
alpha-D-Ribose 1-phosphate <=> D-Ribose 5-phosphate (R01057, EC 5.4.2.2). Catalysed by phosphoglucomutase: EN10_02160.
UMP <=> UTP. UTP + H2O <=> UMP + Diphosphate (R00662, EC 3.6.1.-). Catalysed by nucleoside triphosphate pyrophosphatase: EN10_07120.
UMP <=> Uridine. UMP + H2O <=> Uridine + Orthophosphate (R00963, EC 3.1.3.5). Catalysed by 5'-nucleotidase: EN10_02365.
UMP <=> Uracil. UMP + Diphosphate <=> Uracil + 5-Phospho-alpha-D-ribose 1-diphosphate (R00966, EC 2.4.2.9). Catalysed by uracil phosphoribosyltransferase: EN10_01025.
Thiamin diphosphate <=> Thiamin triphosphate. Thiamin diphosphate + ADP <=> Thiamin triphosphate + AMP (R11319, EC 2.7.4.3). Catalysed by adenylate kinase: EN10_02045.
Inositol 1-phosphate <=> myo-Inositol. Inositol 1-phosphate + H2O <=> myo-Inositol + Orthophosphate (R01185, EC 3.1.3.25). Catalysed by myo-inositol-1(or 4)-monophosphatase: EN10_03255.
1-Phosphatidyl-D-myo-inositol <=> Phosphatidyl-myo-inositol monomannoside. GDP-D-mannose + 1-Phosphatidyl-D-myo-inositol <=> GDP + Phosphatidyl-myo-inositol monomannoside (R12038, EC 2.4.1.345). Catalysed by phosphatidyl-myo-inositol alpha-mannosyltransferase: EN10_04175, EN10_05580.
